Glycine, serine and threonine metabolism in alpha proteobacterium HIMB5
Subsystem of KBase model GCF_000299095.1, a genome-scale metabolic model of alpha proteobacterium HIMB5. It holds 19 reactions and 23 genes.
The model file names no subsystems; reactions are grouped by the subsystem or pathway that their identifiers have in BiGG, VMH, KEGG or MetaCyc, so a group may be only a fragment of its pathway.

1. ATP:L-aspartate 4-phosphotransferase (rxn00337_c0), EC 2.7.2.4
   ATP + L-Aspartate <=> ADP + 4-Phospho-L-aspartate  (cytosol)
   Genes: HIMB5_RS05625

2. L-Aspartate-4-semialdehyde:NADP+ oxidoreductase (phosphorylating) (rxn01643_c0), EC 1.2.1.11
   NADPH + H+ + 4-Phospho-L-aspartate => NADP + Phosphate + L-Aspartate4-semialdehyde  (cytosol)
   Genes: HIMB5_RS00050

3. L-Homoserine:NAD+ oxidoreductase (rxn01301_c0), EC 1.1.1.3
   NAD + L-Homoserine <=> NADH + H+ + L-Aspartate4-semialdehyde  (cytosol)
   Genes: HIMB5_RS03340

4. L-Homoserine:NADP+ oxidoreductase (rxn01302_c0), EC 1.1.1.3
   NADP + L-Homoserine <=> NADPH + H+ + L-Aspartate4-semialdehyde  (cytosol)
   Genes: HIMB5_RS03340

5. Sarcosine:oxygen oxidoreductase (demethylating) (rxn00433_c0), EC 1.5.3.1
   H2O + O2 + Sarcosine => H2O2 + Glycine + Formaldehyde  (cytosol)
   Genes: HIMB5_RS04535 and HIMB5_RS03540 and HIMB5_RS03530 and HIMB5_RS04525

6. 5,10-Methylenetetrahydrofolate:glycine hydroxymethyltransferase (rxn00692_c0), EC 2.1.2.1
   H2O + Glycine + 5-10-Methylenetetrahydrofolate <=> L-Serine + Tetrahydrofolate  (cytosol)
   Genes: HIMB5_RS03450

7. L-serine hydro-lyase [adding 1-C-(indol-3-yl)glycerol 3-phosphate; L-tryptophan and glyceraldehyde-3-phosphate-forming] (rxn01964_c0), EC 4.2.1.20
   L-Serine + Indoleglycerol phosphate => H2O + L-Tryptophan + Glyceraldehyde3-phosphate  (cytosol)
   Genes: HIMB5_RS05765 and HIMB5_RS05760

8. S-aminomethyldihydrolipoylprotein:(6S)-tetrahydrofolate aminomethyltransferase (ammonia-forming) (rxn06600_c0), EC 2.1.2.10
   Tetrahydrofolate + S-Aminomethyldihydrolipoylprotein => NH3 + 5-10-Methylenetetrahydrofolate + Dihydrolipolprotein  (cytosol)
   Genes: HIMB5_RS01245 and HIMB5_RS01250 and HIMB5_RS04620

9. dihydrolipoylprotein:NAD+ oxidoreductase (rxn06493_c0), EC 1.8.1.4
   NAD + Dihydrolipolprotein <=> NADH + H+ + Lipoylprotein  (cytosol)
   Genes: (HIMB5_RS01250 and HIMB5_RS01255) or HIMB5_RS01250

10. glycine:lipoylprotein oxidoreductase (decarboxylating and acceptor-aminomethylating) (rxn06377_c0), EC 1.4.4.2
   Glycine + H+ + Lipoylprotein => CO2 + S-Aminomethyldihydrolipoylprotein  (cytosol)
   Genes: HIMB5_RS01255

11. L-threonine acetaldehyde-lyase (glycine-forming) (rxn00541_c0), EC 4.1.2.5
   L-Threonine <=> Glycine + Acetaldehyde  (cytosol)
   Genes: HIMB5_RS01350

12. Succinyl-CoA:glycine C-succinyl-transferase(decarboxylating) (rxn00599_c0), EC 2.3.1.37
   Glycine + H+ + Succinyl-CoA => CoA + CO2 + 5-Aminolevulinate  (cytosol)

13. ATP:L-homoserine O-phosphotransferase (rxn01300_c0), EC 2.7.1.39
   ATP + L-Homoserine <=> ADP + H+ + O-Phospho-L-homoserine  (cytosol)
   Genes: HIMB5_RS00625

14. O-phospho-L-homoserine phosphate-lyase (adding water;L-threonine-forming) (rxn01069_c0), EC 4.2.3.1, 4.2.99.2
   H2O + O-Phospho-L-homoserine => Phosphate + L-Threonine  (cytosol)
   Genes: HIMB5_RS00610

15. L-Threonine:NAD+ oxidoreductase (rxn01068_c0), EC 1.1.1.103
   NAD + L-Threonine <=> NADH + H+ + L-2-Amino-acetoacetate  (cytosol)
   Genes: HIMB5_RS02560

16. L-threonine ammonia-lyase (2-oxobutanoate-forming) (rxn00737_c0), EC 4.3.1.19
   L-Threonine => NH3 + 2-Oxobutyrate  (cytosol)

17. Trimethylaminoacetate:L-homosysteine S-methyltransferase (rxn02028_c0), EC 2.1.1.5
   Homocysteine + BET => L-Methionine + Dimethylglycine  (cytosol)
   Genes: HIMB5_RS02225

18. 3-Phospho-D-glycerate:NAD+ 2-oxidoreductase (rxn01101_c0), EC 1.1.1.95
   NAD + 3-Phosphoglycerate <=> NADH + H+ + 3-Phosphonooxypyruvate  (cytosol)
   Genes: HIMB5_RS04955 and HIMB5_RS04825 and HIMB5_RS07075

19. choline dehydrogenase (rxn10770_c0), EC 1.1.1.1
   NAD + Choline <=> NADH + H+ + Betaine aldehyde  (cytosol)
   Genes: HIMB5_RS02535